Histidine metabolism in Bifidobacterium thermophilum JCM 1207
Subsystem of EMBL GEMs Bifidobacterium thermophilum JCM 1207, a genome-scale metabolic model of Bifidobacterium thermophilum JCM 1207. It holds 10 reactions and 10 genes.
The model file names no subsystems; reactions are grouped by the subsystem or pathway that their identifiers have in BiGG, VMH, KEGG or MetaCyc, so a group may be only a fragment of its pathway.

- ATP + Alpha-D-Ribose 5-phosphate <-> AMP + H+ + 5-Phospho-alpha-D-ribose 1-diphosphate in the cytosol. Phosphoribosylpyrophosphate synthetase (EC 2.7.6.1), encoded by WP_026503251.1.
- ATP + 5-Phospho-alpha-D-ribose 1-diphosphate -> Diphosphate + 1-(5-Phosphoribosyl)-ATP in the cytosol. ATP phosphoribosyltransferase (EC 2.4.2.17), encoded by WP_026502925.1.
- H2O + 1-(5-Phosphoribosyl)-ATP -> H+ + Diphosphate + 1-(5-Phosphoribosyl)-AMP in the cytosol. Phosphoribosyl-ATP pyrophosphatase (EC 3.6.1.31), encoded by WP_026502926.1.
- H2O + 1-(5-Phosphoribosyl)-AMP -> 1-(5-Phosphoribosyl)-5-[(5-phosphoribosylamino)methylideneamino]imidazole-4-carboxamide in the cytosol. Phosphoribosyl-AMP cyclohydrolase (EC 3.5.4.19), encoded by WP_044279882.1.
- 1-(5-Phosphoribosyl)-5-[(5-phosphoribosylamino)methylideneamino]imidazole-4-carboxamide <-> 5-[(5-phospho-1-deoxyribulos-1-ylamino)methylideneamino]-1-(5-phosphoribosyl)imidazole-4-carboxamide in the cytosol. 1-(5-phosphoribosyl)-5-[(5-phosphoribosylamino)methylideneamino)imidazole-4-carboxamide isomerase (EC 5.3.1.16), encoded by WP_026502733.1.
- L-Glutamine + 5-[(5-phospho-1-deoxyribulos-1-ylamino)methylideneamino]-1-(5-phosphoribosyl)imidazole-4-carboxamide -> 5-Amino-1-(5-Phospho-D-ribosyl)imidazole-4-carboxamide + D-erythro-1-(Imidazol-4-yl)glycerol 3-phosphate + L-Glutamate + H+ in the cytosol. Imidazole-glycerol-3-phosphate synthase (EC 4.1.3.-), encoded by WP_026502933.1.
- D-erythro-1-(Imidazol-4-yl)glycerol 3-phosphate -> H2O + 3-(Imidazol-4-yl)-2-oxopropyl phosphate in the cytosol. Imidazoleglycerol-phosphate dehydratase (EC 4.2.1.19), encoded by WP_026502736.1.
- L-Glutamate + 3-(Imidazol-4-yl)-2-oxopropyl phosphate -> 2-Oxoglutarate + L-Histidinol phosphate in the cytosol. Histidinol-phosphate transaminase (EC 2.6.1.9), encoded by WP_044279680.1 or WP_044280261.1.
- H2O + L-Histidinol phosphate -> L-Histidinol + Phosphate in the cytosol. Histidinol-phosphatase (EC 3.1.3.15), no gene assigned.
- H2O + L-Histidinol + 2 NAD+ -> 3 H+ + L-Histidine + 2 NADH in the cytosol. Histidinol dehydrogenase (EC 1.1.1.23), encoded by WP_044280263.1.

Genes: WP_026502925.1, WP_044280263.1, WP_044279680.1, WP_044280261.1, WP_026502933.1, WP_026502736.1, WP_044279882.1, WP_026502926.1, WP_026502733.1, WP_026503251.1